One subsystem of 28133.90 (emmamglass/PATHGENN), a genome-scale metabolic model of Prevotella nigrescens: 14 reactions and 15 genes.
The model file names no subsystems; reactions are grouped by the subsystem or pathway that their identifiers have in BiGG, VMH, KEGG or MetaCyc, so a group may be only a fragment of its pathway.
Gene identifiers with a prefix, such as wsu:WS2117, appear to be sequence matches in KEGG and can belong to other species.

1. Gtp 8,9-Hydrolase, EC 3.5.4.16
   H2O + GTP -> Formamidopyrimidine nucleoside triphosphate + H+  (cytosol)
   Genes: wsu:WS2117 or pit:PIN17_A1905 or gmo:NCTC11323_00860

2. Formamidopyrimidine Nucleoside Triphosphate Amidohydrolase, EC 3.5.4.16
   H2O + Formamidopyrimidine nucleoside triphosphate <-> Formate + 2,5-Diaminopyrimidine nucleoside triphosphate + H+  (cytosol)
   Genes: wsu:WS2117 or pit:PIN17_A1905 or gmo:NCTC11323_00860

3. 2,5-Diaminopyrimidine Nucleoside Triphosphate Mutase, EC 3.5.4.16
   2,5-Diaminopyrimidine nucleoside triphosphate <-> 2,5-Diamino-6-(5'-triphosphoryl-3',4'-trihydroxy-2'-oxopentyl)- amino-4-oxopyrimidine  (cytosol)
   Genes: wsu:WS2117 or pit:PIN17_A1905 or gmo:NCTC11323_00860

4. 2-Amino-4-Hydroxy-6-(Erythro-1,2,3-Trihydroxypropyl) Dihydropteridine Triphosphate Hydrolase, EC 3.5.4.16
   2,5-Diamino-6-(5'-triphosphoryl-3',4'-trihydroxy-2'-oxopentyl)- amino-4-oxopyrimidine -> 7,8-Dihydroneopterin 3'-triphosphate + H2O  (cytosol)
   Genes: wsu:WS2117 or pit:PIN17_A1905 or gmo:NCTC11323_00860

5. 2-Amino-4-Hydroxy-6-(Erythro-1,2,3-Trihydroxypropyl) Dihydropteridine Triphosphate Phosphohydrolase (Alkaline Optimum), EC 3.1.3.1
   3 H2O + 7,8-Dihydroneopterin 3'-triphosphate -> 3 Phosphate + 2 H+ + Dihydroneopterin  (cytosol)
   Genes: llm:llmg_1854 or dsl:Dacsa_0724

6. Dihydroneopterin Aldolase, EC 4.1.2.25
   Dihydroneopterin <-> Glycolaldehyde + 6-hydroxymethyl dihydropterin  (cytosol)
   Genes: pit:PIN17_A1881

7. 2-Amino-4-hydroxy-6-hydroxymethyl-7,8-dihydropteridine:4-, EC 2.5.1.15
   6-hydroxymethyl dihydropterin + ABEE <-> H2O + Dihydropteroate  (cytosol)
   Genes: pit:PIN17_A0637

8. 7,8-dihydrofolate synthetase, EC 6.3.2.12, 6.3.2.17
   ATP + L-Glutamate + Dihydropteroate -> ADP + Phosphate + H+ + Dihydrofolate  (cytosol)
   Genes: pit:PIN17_A1570

9. 2-amino-4-hydroxy-6-hydroxymethyldihydropteridine diphosphokinase, EC 2.7.6.3
   ATP + 6-hydroxymethyl dihydropterin <-> AMP + 2 H+ + 2-Amino-4-hydroxy-6-hydroxymethyl-7-8-dihydropteridinediphosphate  (cytosol)
   Genes: pit:PIN17_A1889 or pit:PIN17_A1921

10. (2-amino-4-hydroxy-7,8-dihydropteridin-6-yl)methyl-diphosphate:4-aminobenzoate 2-amino-4-hydroxydihydropteridine-6-methenyltransferase, EC 2.5.1.15
   2-Amino-4-hydroxy-6-hydroxymethyl-7-8-dihydropteridinediphosphate + ABEE -> Dihydropteroate + PPi  (cytosol)
   Genes: pit:PIN17_A0637

11. Aminodeoxychorismate Synthase, EC 2.6.1.85
   L-Glutamine + Chorismate <-> L-Glutamate + ADC  (cytosol)
   Genes: pit:PIN17_A1353

12. Aminodeoxychorismate Lyase, EC 4.1.3.38
   ADC -> ABEE + Pyruvate + H+  (cytosol)
   Genes: pit:PIN17_A1352

13. Molybdenum Cofactor Biosynthesis Protein 1, EC 4.1.99.18
   H2O + GTP -> 8-amino-2,12,12-trihydroxy-4,4a,5a,6,9,10,11,11a,12,12a-decahydro-[1,3,2]dioxaphosphinino[4',5':5,6]pyrano[3,2-g]pteridine 2-oxide + PPi + H+  (cytosol)
   Genes: fva:FV113G1_14010 or alq:C7Y71_004665

14. 7-carboxy-7-carbaguanine:ammonia ligase (ADP-forming), EC 6.3.4.20
   2-amino-4-oxo-4,7-dihydro-3H-pyrrolo[2,3-d]pyrimidine-5-carboxylate + ATP + NH3 -> 7-Cyano-7-deazaguanine + H2O + ADP + Phosphate + H+  (cytosol)
   Genes: pit:PIN17_A1073

Subsystem: Folate biosynthesis